One subsystem of Path2Models BMID000000141561, a genome-scale metabolic model of Lactobacillus reuteri (strain ATCC 55730 / SD2112): 22 reactions and 14 genes.
The model assigns no subsystems; reactions are grouped by the KEGG pathway of their KEGG reaction, so a group may be only a fragment of its pathway. Arrows are two-way because the pipeline did not curate directions.

- H(+) + NADH(2-) + folate <-> dihydrofolate(2-) + NAD(+) in the intracellular. dihydrofolate:NAD+ oxidoreductase (EC 1.5.1.3), encoded by HMPREF0538_22027.
- H(+) + NADH(2-) + dihydrofolate(2-) <-> (6S)-5,6,7,8-tetrahydrofolate + NAD(+) in the intracellular. 5,6,7,8-tetrahydrofolate:NAD+ oxidoreductase (EC 1.5.1.3), encoded by HMPREF0538_22027.
- 2 H(+) + 2 NADH(2-) + folate <-> (6S)-5,6,7,8-tetrahydrofolate + 2 NAD(+) in the intracellular. 5,6,7,8-tetrahydrofolate:NAD+ oxidoreductase (EC 1.5.1.3), encoded by HMPREF0538_22027.
- H(+) + dihydrofolate(2-) + NADPH <-> NADP(+) + (6S)-5,6,7,8-tetrahydrofolate in the intracellular. 5,6,7,8-tetrahydrofolate:NADP+ oxidoreductase (EC 1.5.1.3), encoded by HMPREF0538_22027 or MetaCyc_GH1M_2135_MONOMER.
- H(+) + NADPH + folate <-> dihydrofolate(2-) + NADP(+) in the intracellular. dihydrofolate:NADP+ oxidoreductase (EC 1.5.1.3), encoded by HMPREF0538_22027.
- H(+) + dihydrofolate(2-) + ADP + phosphate <-> ATP + L-glutamate + 7,8-dihydropteroate in the intracellular. 7,8-dihydropteroate:L-glutamate ligase (ADP-forming) (EC 6.3.2.12, 6.3.2.17), encoded by HMPREF0538_20290 or HMPREF0538_21738 or MetaCyc_GH1M_303_MONOMER.
- 2-Amino-4-hydroxy-6-hydroxymethyl-7,8-dihydropteridine diphosphate + 4-aminobenzoate <-> diphosphate(3-) + 7,8-dihydropteroate in the intracellular. 2-amino-4-hydroxy-6-hydroxymethyl-7,8-dihydropteridine-diphosphate:4-aminobenzoate 2-amino-4-hydroxydihydropteridine-6-methenyltransferase (EC 2.5.1.15), encoded by HMPREF0538_20288 or MetaCyc_GH1M_301_MONOMER.
- H2O + 7,8-dihydropteroate <-> 4-aminobenzoate + 2-amino-6-(hydroxymethyl)-7,8-dihydropteridin-4-ol in the intracellular. 2-amino-4-hydroxy-6-hydroxymethyl-7,8-dihydropteridine:4-aminobenzoate 2-amino-4-hydroxydihydropteridine-6-methenyltransferase (EC 2.5.1.15), encoded by HMPREF0538_20288.
- H(+) + 2-Amino-4-hydroxy-6-hydroxymethyl-7,8-dihydropteridine diphosphate + AMP <-> ATP + 2-amino-6-(hydroxymethyl)-7,8-dihydropteridin-4-ol in the intracellular. ATP:2-amino-4-hydroxy-6-hydroxymethyl-7,8-dihydropteridine 6'-pyrophosphotransferase (EC 2.7.6.3), encoded by HMPREF0538_20292 or MetaCyc_GH1M_305_MONOMER.
- 7,8-dihydroneopterin <-> glycolaldehyde + 2-amino-6-(hydroxymethyl)-7,8-dihydropteridin-4-ol in the intracellular. 2-amino-4-hydroxy-6-(D-erythro-1,2,3-trihydroxypropyl)-7,8-dihydropteridine glycolaldehyde-lyase (EC 4.1.2.25), encoded by HMPREF0538_20293 or MetaCyc_GH1M_306_MONOMER.
- H(+) + pyruvate + 4-aminobenzoate <-> 4-amino-4-deoxychorismate(1-) in the intracellular. 4-amino-4-deoxychorismate pyruvate-lyase (EC 4.1.3.38), no gene assigned.
- chorismate(2-) + L-glutamine zwitterion <-> 4-amino-4-deoxychorismate(1-) + L-glutamate in the intracellular. chorismate:L-glutamine aminotransferase (EC 2.6.1.85), encoded by MetaCyc_GH1M_1149_MONOMER or MetaCyc_GH1M_1253_MONOMER.
- Tetrahydrofolyl-[Glu](n) + ATP + L-glutamate <-> Tetrahydrofolyl-[Glu](n) + ADP + phosphate in the intracellular. Tetrahydrofolyl-[Glu](n):L-glutamate gamma-ligase (ADP-forming) (EC 6.3.2.17), encoded by HMPREF0538_20290 or HMPREF0538_21738.
- ATP + (6S)-5,6,7,8-tetrahydrofolate + L-glutamate <-> a tetrahydrofolate-glutamate + ADP + phosphate in the intracellular. Tetrahydrofolate:L-glutamate gamma-ligase (ADP-forming) (EC 6.3.2.17), encoded by HMPREF0538_20290 or HMPREF0538_21738.
- H2O + 7,8-dihydroneopterin 3'-triphosphate(4-) <-> H(+) + diphosphate(3-) + 7,8-dihydroneopterin 3'-phosphate(2-) in the intracellular. R04638 (EC 3.6.1.-, 3.6.1.n4), no gene assigned.
- phosphate + 7,8-dihydroneopterin <-> 7,8-dihydroneopterin 3'-phosphate(2-) + H2O in the intracellular. R04621 (EC 3.6.1.-), no gene assigned.
- 2 H(+) + 2 NADPH + folate <-> 2 NADP(+) + (6S)-5,6,7,8-tetrahydrofolate in the intracellular. 5,6,7,8-tetrahydrofolate:NADP+ oxidoreductase (EC 1.5.1.3), encoded by HMPREF0538_22027.
- 3 H(+) + 7-cyano-7-deazaguanine + 2 NADPH <-> 7-ammoniomethyl-7-deazaguanine + 2 NADP(+) in the intracellular. 7-aminomethyl-7-carbaguanine:NADP+ oxidoreductase (EC 1.7.1.13), no gene assigned.
- H(+) + H2O + 7,8-dihydroneopterin 3'-triphosphate(4-) <-> 2,5-Diamino-6-(5'-triphosphoryl-3',4'-trihydroxy-2'-oxopentyl)- amino-4-oxopyrimidine in the intracellular. 2-Amino-4-hydroxy-6-(erythro-1,2,3-trihydroxypropyl) dihydropteridine triphosphate hydrolase (EC 3.5.4.16), encoded by HMPREF0538_20291.
- H(+) + triaminopyrimidine triphosphate <-> 2,5-Diamino-6-(5'-triphosphoryl-3',4'-trihydroxy-2'-oxopentyl)- amino-4-oxopyrimidine in the intracellular. 2,5-Diaminopyrimidine nucleoside triphosphate mutase (EC 3.5.4.16), encoded by HMPREF0538_20291.
- H(+) + H2O + GTP <-> Formamidopyrimidine nucleoside triphosphate in the intracellular. GTP 8,9-hydrolase (EC 3.5.4.16), encoded by HMPREF0538_20291.
- H2O + Formamidopyrimidine nucleoside triphosphate <-> 2 H(+) + formate + triaminopyrimidine triphosphate in the intracellular. formamidopyrimidine nucleoside triphosphate amidohydrolase (EC 3.5.4.16), encoded by HMPREF0538_20291.

Genes: HMPREF0538_22027, MetaCyc_GH1M_2135_MONOMER, HMPREF0538_20290, HMPREF0538_21738, MetaCyc_GH1M_303_MONOMER, HMPREF0538_20288, MetaCyc_GH1M_301_MONOMER, HMPREF0538_20292, MetaCyc_GH1M_305_MONOMER, HMPREF0538_20293, MetaCyc_GH1M_306_MONOMER, HMPREF0538_20291, MetaCyc_GH1M_1149_MONOMER, MetaCyc_GH1M_1253_MONOMER

Subsystem: Folate biosynthesis